One subsystem of phaeogem Phytophthora infestans, a genome-scale metabolic model of Phytophthora infestans: 3 reactions and 22 genes.

1. RXN-10958
   1-phosphatidyl-1D-myo-inositol 3,5-bisphosphate + H2O => a 1-phosphatidyl-1D-myo-inositol 5-phosphate + phosphate  (cytosol)
   Genes: (PITG_18372T0) or (PITG_06929T0 and PITG_06319T0 and PITG_11157T0) or (PITG_03864T0) or (PITG_06930T0) or (PITG_21504T0 and PITG_13778T0) or (PITG_14249T0) or (PITG_15924T0) or (PITG_00440T0) or (PITG_13342T0) or (PITG_02422T0) or (PITG_12914T0) or (PITG_01452T0) or (PITG_15883T0) or (PITG_00299T0)

2. 1-phosphatidylinositol-5-phosphate 4-kinase
   a 1-phosphatidyl-1D-myo-inositol 5-phosphate + ATP => a 1-phosphatidyl-1D-myo-inositol 4,5-bisphosphate + ADP + H+  (cytosol)
   Genes: PITG_21875T0 and PITG_12503T0

3. 1-phosphatidyl-1D-myo-inositol-4,5-bisphosphate inositoltrisphosphohydrolase
   a 1-phosphatidyl-1D-myo-inositol 4,5-bisphosphate + H2O => a 1,2-diacyl-sn-glycerol + D-myo-inositol (1,4,5)-trisphosphate + H+  (cytosol)
   Genes: (PITG_11445T0 and PITG_15704T0) or (PITG_23058T0)

Subsystem: D-myo-inositol-5-phosphate metabolism